AGORA2 Escherichia coli B str REL606: Exchange/demand reaction
Organism: Escherichia coli B str REL606
585 reactions and 112 genes.

reaction | equation | compartment | EC | gene rule | PMID
DM_atp_c_: Demand for ATP, Cytosolic | ATP + Water → ADP + proton + hydrogenphosphate | cytosol | - | - | -
dreplication: DNA replication | → DNA replication | cytosol | - | ECB_RS06635 and ECB_RS02205 and (ECB_RS11365 or WP_001281254.1) and ECB_RS00945 and ECB_RS19525 and (ECB_RS18945 or WP_000072067.1) and unknown gene and (ECB_RS15525 or WP_000918827.1) and (ECB_RS18960 or WP_000059111.1) and unknown gene and ECB_RS18955 and unknown gene and ECB_RS15335 and ECB_RS12190 and unknown gene and ECB_RS15280 and ECB_RS05810 and unknown gene and (WP_000157061.1 or ECB_RS20915 or ECB_RS18635) and unknown genes and ECB_RS03170 and ECB_RS20255 | -
pbiosynthesis: Protein biosynthesis | → Protein biosynthesis | cytosol | - | unknown gene and ECB_RS08880 and ECB_RS21660 and ECB_RS16735 and ECB_RS04745 and ECB_RS16655 and ECB_RS12145 and ECB_RS21940 and ECB_RS13190 and ECB_RS21665 and ECB_RS16780 and ECB_RS16895 and ECB_RS16715 and (ECB_RS01340 or ECB_RS16680) and ECB_RS16765 and ECB_RS00965 and ECB_RS18060 and ECB_RS16710 and ECB_RS16770 and ECB_RS16705 and ECB_RS18490 and ECB_RS03180 and ECB_RS05760 and ECB_RS16125 and ECB_RS20520 and ECB_RS16720 and ECB_RS17120 and ECB_RS16790 and (ECB_RS16620 or WP_000004473.1) and ECB_RS08900 and ECB_RS16755 and ECB_RS13175 and ECB_RS16785 and ECB_RS09715 and ECB_RS00870 and ECB_RS16700 and ECB_RS16775 and ECB_RS12680 and ECB_RS16670 and ECB_RS16120 and ECB_RS16730 and ECB_RS16320 and ECB_RS18965 and ECB_RS04935 and ECB_RS08895 and ECB_RS16675 and (ECB_RS14400 or ECB_RS21290) and ECB_RS16760 and ECB_RS16725 and ECB_RS16740 and ECB_RS16020 and ECB_RS09765 and ECB_RS00145 and unknown gene and ECB_RS00130 and ECB_RS20510 and ECB_RS16750 and ECB_RS21650 and ECB_RS18495 and ECB_RS13465 and ECB_RS15520 and ECB_RS08910 and ECB_RS18065 and ECB_RS10775 and ECB_RS16325 and ECB_RS02475 and ECB_RS08885 and (ECB_RS01345 or ECB_RS20260) and unknown gene and ECB_RS16690 and unknown gene and ECB_RS16890 and ECB_RS20515 and ECB_RS16745 and ECB_RS16665 and ECB_RS16695 and ECB_RS08485 | -
rtranscription: RNA transcription | → RNA transcription | cytosol | - | ECB_RS13180 and (ECB_RS15530 or WP_000437375.1) and unknown gene and ECB_RS15475 and ECB_RS11835 and (WP_000239730.1 or ECB_RS18970) and ECB_RS12970 and ECB_RS20530 and (ECB_RS16040 or WP_001031057.1) and unknown gene and ECB_RS20525 and unknown gene and ECB_RS16660 | -
Boundary reactions, cytosol, leaves the system: 4-Hydroxy-benzyl alcohol; 5-deoxyribose; 5-Methylthio-D-ribose; S-Adenosyl-4-methylthio-2-oxobutanoate; glycolaldehyde; Hydroquinone; Sodium; Biotin; 5-Deoxyadenosine; glycine betaine; KDO(2)-lipid IV(A) with laurate; [ThiS protein].
Boundary reactions, cytosol, both ways: 4,5-dihydroxy-2,3-pentanedione; Produced biomass; 5,6-Dimethylbenzimidazole; Sulfur; Thiocarboxy-[ThiS protein].
Boundary reactions, extracellular space, both ways: 1,5-Diaminopentane; 1-hydroxy S-ibuprofen; 1-hydroxy S-ibuprofen-glucuronide; 1-OH-midazolam-glucuronide; 1-OH-midazolam; 2-Dehydro-3-deoxy-D-gluconate; 2-Demethylmenaquinone 8; 2-hydroxy-atorvastatin-acid / ortho-hydroxy-atorvastatin acid; 2-hydroxy-atorvastatin-acyl-glucuronide; 2-hydroxy-atorvastatin-lactone / ortho-hydroxy-atorvastatin lactone; 2-hydroxy-atorvastatin-lactone-glucuronide; 2-hydroxy-S-ibuprofen; 2-hydroxy S-ibuprofen-glucuronide; 2-Hydroxyphenylacetate; 2-Oxobutanoate; 2-Hydroxycarbamazepine; 2-Hydroxy Carbamazepine Glucuronide; 2-Hydroxymetronidazole; 2-Hydroxymetronidazole Glucuronide; (3,4-dihydroxyphenyl)acetate; L-dopa; 3-hydroxy S-ibuprofen; 3-hydroxy S-ibuprofen-glucuronide; 3-Hydroxyphenylacetate; 3-methoxy-acetaminophen; 3-Hydroxycarbamazepine; 3-Hydroxy Carbamazepine Glucuronide; 3-Hydroxydesloratadine; 3-Hydroxydesloratadine Glucuronide; 3-Hydroxy N-Desethylamiodarone (3-Hydroxy_MDEA) (M8); 3-Hydroxy N-Desethylamiodarone Glucuronide (3-Hydroxy_MDEA_Glc) (M15); 3-Hydroxymorphinan; 3-Hydroxymorphinan O-Glucuronide; 4-Aminobutanoate; 4-Aminobenzoate; 4-Dehydroxytempol; 4-Dehydroxytempol 1-O-Glucuronide; 4-OH-midazolam-glucuronide; (4-hydroxyphenyl)acetaldehyde; 4-Hydroxydiclofenac; 4-Hydroxydiclofenac Glucuronide; 4-Hydroxybenzyl Ketoprofen; 4-Hydroxybenzyl Ketoprofen Glucuronide; 4-Hydroxy Levamisole (M1); 4-Hydroxy Levamisole Glucuronide; 4-Hydroxymethamphetamine; 4-Hydroxymethamphetamine Glucuronide; 4-Hydroxypropanolol; 4-Hydroxypropranolol Glucuronide; 4-Hydroxytriazolam; 4-Hydroxy Triazolam Glucuronide; 4-Hydroxyvoriconazole; 4-Hydroxyvoriconazole Glucuronide; 4-OH-midazolam; 5-Aminosalicylic Acid (Mesalamine); 5-Fluorouracil; 5-Methylthioadenosine; 5-Methyltetrahydrofolate; 5-Hydroxy-Sulfapyridine; 5-Hydroxy-Sulfapyridine-O-Glucuronide; 5-hydroxy-fluvastatin; 5-hydroxy-fluvastatin-glucuronide; 6-beta-OH-gliclazide; 6-beta-OH-gliclazide-glucuronide; 6-hydroxy-fluvastatin; 6-hydroxy-fluvastatin-glucuronide; 7-Aminoclonazepam; 7-beta-OH-gliclazide; 7-beta-OH-gliclazide-glucuronide; 7-Dehydrochenodeoxycholate; 3alpha,12alpha-Dihydroxy-7-oxo-5beta-cholanate; 7-hydroxy-Efavirenz; 7-hydroxy-Efavirenz Glucuronide; 8,14-Dihydroxyefavirenz; 8,14-Dihydroxyefavirenz Glucuronide; 8-hydroxy-Efavirenz; 8-hydroxy-Efavirenz Glucuronide; chenodeoxycholate; L-cysteate(1-); N-Hydroxylated Phenacetin; N-Hydroxylated Phenacetin Glucuronide; R-6-Hydroxywarfarin; R-6-Hydroxywarfarin Glucuronate; R-7-Hydroxywarfarin; R-7-Hydroxy Warfarin Glucuronate; R-8-Hydroxywarfarin; R-8-Hydroxywarfarin Glucuronate; S-4-Hydroxywarfarin; S-4-Hydroxywarfarin Glucuronate; S-6-Hydroxywarfarin; S-6-Hydroxywarfarin Glucuronate; Acetate; N-Acetyl-5-Aminosalicylic Acid; Acetyl 4-Aminobenzoylglycine; Acetyl 4-Aminobenzoylglycine Glucuronide; Acetoacetate; Acetaldehyde; N-acetyl-D-glucosamine; N-Acetylisoniazid; acetaminophen/ paracetamol; Acetaminophen Glucuronide; Acetaminophen glucuronide; Adenosine; Adenosylcobalamin; 2-Oxoglutarate; D-alanine; L-alanine; L-alanyl-L-aspartate; L-alanyl-L-glutamine; L-alanyl-L-glutamate; L-alanylglycine; L-alanyl-L-histidine; L-alanyl-L-leucine; L-alanyl-L-threonine; Allantoin; 4-Hydroxyalprazolam; 4-Hydroxyalprazolam Glucuronide; Alpha-Hydroxyalprazolam; Alpha-Hydroxyalprazolam Glucuronide; Desmethylalfentanil (AM14); Desmethylalfentanil Glucuronide (AM14 Glucuronide); AM1c (cyclosporine); AM1c-glucuronide (cyclosporine); N-(4-Hydroxyphenyl)Propanamide (AM5); N-(4-Hydroxyphenyl)Propanamide Glucuronide (AM5 Glucuronide); Desmethylnoralfentanil (AM6); Desmethylnoralfentanil Glucuronide (AM6 Glucuronide); Amiodarone; Carboxylamiodarone (M12); Carboxylamiodarone Glucuronide (M19); Amiodarone Glucuronide (M16); 4-Aminobenzoylglycine; 4-Aminobenzoylglycine Glucuronide; Oxidation Product Of M3 M6; Amantadine M6 Glucuronide; 7-Amino Nitrozepam; L-arabinose; Arbutin; L-arginine; L-asparagine; arsenite; arsenate; L-aspartate; atorvastatin-acid; atorvastatin-acyl-glucuronide / G2; atorvastatin-ether-glucuronide -G1; atorvastatin-lactone; atorvastatin-lactone-ether-glucuronide / G3; (Bis-(P-Hydroxyphenyl)-Pyridyl-2-Methane; Bis-(P-Hydroxy-Phenyl)-Pyridyl-2-Methane Glucuronide.
Boundary reactions, extracellular space, both ways: BILR 355; BILR M10; BILR M12; BILR M14; BILR M15; BILR M16; BILR M7; Bosentan; Bosentan Glucuronide; Biotin; Butyrate; butanesulfonate; benzoate; Benzoic Acid Glucuronide; Benzamide; calcium(2+); S-carboxy ibuprofen; S-carboxy ibuprofen glucuronide; Cob(I)alamin; Cob(II)alamin; Carbamazepine; Carbamazepine Glucuronide; Cadmium; CD6168; CD6168 Glucuronide; L-cysteinylglycine; Chloramphenicol; Chloramphenicol 3-Glucuronide; Choline; Cholate; Citrate; Chloride; Celecoxib; Carboxycelecoxib; Carboxycelecoxib Glucuronide; Celecoxib Glucuronide; Clopidogrel Carboxylic Acid; Clopidogrel Acyl-Beta-D-Glucuronide; Carbon dioxide; Co2+; L-Carnitine; cerivastatin-M1; cerivastatin-M23; cytosine; Cu2+; cerivastatin-M1-glucuronide; cerivastatin-M23-glucuronide; Cyanate; Cytidine; Clonazepam; Deaminated Amiodarone (M5); Deaminated Amiodarone Glucuronide (M14); 2-deoxyadenosine; Diclofenac; Diclofenac Acyl Glucuronide; deoxycholic acid; Deoxycytidine; Di-N-Desethylamiodarone (DDEA); Di-N-Desethylamiodarone Glucuronide Conjugate (DDEA_Glc); Desmethylastemizole; Desmethylastemozole Glucuronide; Gemcitabine; 2,2-Difluorodeoxyuridine; glycochenodeoxycholate; Deoxyguanosine; 2,3-dihydroxicinnamic acid; 3-(2,3-Dihydroxyphenyl)propanoate; Digoxin; Digoxin 16-Glucuronide; Deoxyinosine; Deleobuvir; Deleobuvir Glucuronide; Dimethylamine; Dimethyl sulfide; Dimethyl sulfoxide; 5-O-Desmethyl Donepezil; 6-O-Desmethyldonepezil; Donepezil Metabolite M11; Donepezil Metabolite M12; Donepezil Metabolite M13; Donepezil Metabolite M14; Donepezil Metabolite M9; Etravarine Dihydroxylated (M4, M5, M6); Etravarine Dihydroxylated Glucuronide; Dihydroxyvoriconazole; Dihydroxyvoriconazole Glucuronide; Dopamine; 2-deoxy-D-ribose; Deoxyuridine; Dextrorphan; Dextrorphan O-Glucuronide; Efavirenz; Efavirenz Glucuronide; Eltrombopag; Eltrombopag Glucuronide (M2); Eltrombopag M3 (Glucuronide Conjugate); Eltrombopag M4 (Glucuronide Conjugate); Estradiol c; 17beta-estradiol 3-glucosiduronic acid; Estriol c; 16-Glucuronide-estriol; Estrone cytosol; estrone 3-glucosiduronic acid; Ethanolamine; ethanesulfonate; Ethanol; Ezetimibe; Ezetimibe Glucuronide; formaldehyde; 5-Fluorocytosine; Fe2+; Fe3+; Ferrichrome; Folate; Formate; D-Fructose; D-Fructuronate; L-Fucose 1-phosphate; Fumarate; fluvastatin; fluvstatin-glucuronide; des-isopropyl-dihydro-fluvastatin-tetranor; des-isopropyl-dihydro-fluvastatin-tetranor-glucuronide; D-Glucose 6-phosphate; D-Galactose; D-Galactarate; D-Galactonate; galactitol; D-Galacturonate; D-Glucosamine; gamma-butyrobetaine; glycocholate; glucuronide-conjugate of 3-methoxy-acetaminophen; D-glucose; D-gluconate; D-glucarate(2-); D-glucuronate; L-glutamine; Galantamine; Galantamine Glucuronide; L-glutamate; Glycine; Glycyl-L-asparagine; Glycyl-L-aspartate; glycine betaine; Glycerol; Glycerol 3-phosphate; glycolate; Gly-Cys; Glycyl-L-glutamine.
Boundary reactions, extracellular space, both ways: Glycyl-L-glutamate; Glycylleucine; Glycyl-L-methionine; Glycylphenylalanine; Glycylproline; Glycyl-L-tyrosine; Gemfibrozil; Gemfibrozil 1-O-Beta-Glucuronide; Gemfibrozil M1 (4-Ring Hydroxylated Metabolite); Gemfibrozil M2 (Benzyl Alcohol Metabolite); Gemfibrozil M3 (Benzoic Acid Metabolite); M3 Glucuronide; M2 Glucuronide; M1 Glucuronide; Guanosine; glucuronide-thiomethyl-acetaminophen conjugate; proton; Hydrogen; Water; Hexadecanoate (n-C16:0); hexanesulfonate; Hg2+; L-histidine; Hesperetin; Hesperetin 3,7-Diglucuronide; Hesperetin 3-O-Glucuronide (Aglycone Of Hesperidin); Hesperetin 3-O-Sulfate; Hesperetin 3-O-Glucuronide 7-Sulfate; Hesperetin 7-O-Glucuronide (Aglycone Of Hesperidin); Hesperetin 7-O-Sulfate; Hesperetin 7-O-Glucuronide 3-Sulfate; Hypoxanthine; ibuprofen-S; ibuprofen acyl glucuronide; L-Idonate; L-isoleucine; Indomethacin; Indomethacin Glucuronide; indole-3-acetate; Indole; Inosine; Indinavir; Indanyl Glucuronide M1; Isethionic acid; Isoniazid; Isosorbide 5-Mononitrate; Isosorbide 5-Mononitrate 2-Beta-D-Glucuronide; potassium; Ketoprofen (2-(3-Benzoylphenyl)Propionic Acid); Ketoprofen Glucuronide; D-lactate; L-lactate; Lactulose; Lactose; L-leucine; Losartan-E3174/ losartan-M6; Losartan; Losartan-N1-glucuronide; Losartan-M4 (glucuronide derivative); Losartan-N2-glucuronide / Losartan-M7; L-lysine; L-malate; Maltose; Maltohexaose; maltotriose; D-Mannose; D-Mannose 6-phosphate; mannotriose (beta-1,4); Midazolam; Midazolam Glucuronide; Midazolam-Glucuronide; Melibiose; methanol; D-Methionine; L-methionine; L-methionyl-L-alanine; L-methionine-R-sulfoxide; L-Methionine Sulfoxide; magnesium; Misonidazole; Misonidazole Glucuronide; Mn2+; D-Mannitol; 3-(n-Morpholino)Propanesulfonic Acid; Menaquinone 7; Menaquinone 8; Morphine; Morphine 3-Glucuronide; Morphine 6-Glucuronide; methanesulfonate; Metronidazole; Metronidazole Beta-D-Glucuronide; Sodium; Nicotinate; Nicotinamide; Nitrosochloramphenicol; Ammonium; NMN; Nitrite; Nitrate; Nisoldipine (M5); Nisoldipine (M5) Glucuronide; Norverapamil; Norverapamil Glucuronide; Nitrazepam, Benzalin, Neozepam; O2; octadecanoate (n-C18:0); O-Desmethylepigalantamine; O-Desmethylepigalantamine Glucuronide; O-Desmethylgalantamine; O-Desmethylgalantamine Glucuronide; Etravarine Monohydroxylated (M1, M2, M3); Etravarine Monohydroxylated Glucuronide (M7); P-Hydroxyphenobarbital; Phenobarbital O-Glucuronide; Ornithine; oxalate(2-); phenylacetate; Lead; p-Cresol; L-phenylalanine; Protoheme; p-hydroxyphenylpropionic acid; 3-(3-Hydroxyphenyl)Propionate Glucuronide; Phenacetin Glucuronide; hydrogenphosphate; Pimelate; (R)-Pantothenate; Propionate; Diphosphate; Phenylpropanoate; L-proline; Probenecid; Probenecid Acyl Beta-D-Glucuronide; Prontosil; Prontosil Glucuronide; Propranolol; Propranolol Glucuronide; Paroxetine Mi; Paroxetine Mii; Paroxetine Mii Glucuronide; Paroxetine Mi Glucuronide; Putrescine; pitavastatin; pitavastatin-glucuronide; pravastatin; pravastatin glucuronide; Pyridoxamine; Pyridoxal; Pyridoxine.
Boundary reactions, extracellular space, both ways: R406; Lactam N-Glucuronide Of R406; R529; Glucuronide R529; R788 (Fostamatinib); Regorafenib; regorafenib-N-ß-glucuronide; Repaglinide; Repaglinide Acyl-Beta-D-Glucuronide; D-ribose; Riboflavin; L-Rhamnose; SKF 104557 (N-Despropyl Ropinirole); SKF 104557 Carbamyl Glucuronide; SKF 96990; SKF 96990 Glucuronide; Hydroxy Ropinirole; SKF 89124 Glucuronide; rosuvastatin; rosuvastatin-glucuronide; Salicin; Sb-611855 (Intermediate Of M3); Sb_Y (Intermediate Of M4); D-glucitol; SCH 488128; SCH 57871; SCH 57871 Glucuronide; selenate; selenite; D-serine; L-serine; Nw 1689 (N-Dealkylated Safinamide); Nw 1689 Acyl Glucuronide; Sulfathiazole; Sulfathiazole Glucuronide; Siroheme; simvastatin-acyl-glucuronide; 2-Sulfamoylacetylphenol; 2-Sulfamoylacetylphenol Glucuronide; simvastatin dihydroxy acid form; SN-38; SN38 glucuronide; sulfate; Spermidine; Sulfinpyrazone; Sulfinpyrazone Glucuronide; Sulfinpyrazone Sulfone; Sulfinpyrazone Sulfone Glucuronide; Sitagliptin; Sitagliptin M3 (Ether Glucuronide Conjugate Of A Hydroxylated Derivative); Sitagliptin M4 (N-Carbomyl Glucuronide Conjugate); Stachyose; Succinate; Sucrose; sulfoacetate; D-Tagaturonate; N-(2-Methyl-3-Chlorophenyl)-Anthranilic Acid; Taurine; taurocholate; taurochenodeoxycholate; Taurodeoxycholic acid; Troglitazone; Troglitazone Glucuronide; 5,6,7,8-Tetrahydrofolate; Thiamin; L-threonine; thiomethyl-sulphoxide-conjugate-acetaminophen; Thymidine; Tolfenamic Acid; Tolfenamic Acid 1A; Tolfenamic Acid 1B; Tolfenamic Acid 1X; Tolfenamic Acid 2; Tolfenamic Acid 2A; Tolfenamic Acid 3; Tolfenamic Acid 4; N-(2-Hydroxymethyl-3-Chlorophenyl)-Anthranilic Acid; N-(2-Hydroxymethyl-3-Chloro-4-Hydroxyphenyl)-Anthranilic Acid; N-(2-Formyl-3-Chlorophenyl) Anthranilic Acid; N-(2-Methyl-3- Chloro-4-Hydroxyphenyl)-Anthranilic Acid; Tolfenamic Acid M4A; N-(2-Methyl-3-Chloro-5-Hydroxyphenyl)-Anthranilic Acid; Tolfenamic Acid M5A; Tolfenamic Acid M5B; N-(2-Carboxy-3-Chlorophenyl)-Anthranilic Acid; N-(2-Methyl-3-Chloro-4-Metoxyphenyl)-Anthranilic Acid; Telmisartan; Telmisartan Glucuronide; trimethylamine; thiomethyl-conjugate-acetaminophen; Trimethylamine N-oxide; Tolcapone; Tolcapone N-Acetyl Amino Metabolite; Tolcapone N-Acetyl Amino Glucuronide; Tolcapone Amine Derivative; Tolcapone Amine Glucuronide; Tolcapone 3-Beta-D-Glucuronide; Tempol 1-O-Glucuronide And 4-O-Glucoside; Tempol 4-O-Glucoside; Tempol 4-O-Glucuronide; Tempol Hydroxylamine; Trehalose; L-tryptophan; thiomethyl-sulphoxide-acetaminophen-glucuronide; thiosulfate(2-); tetradecanoate (n-C14:0); L-tyrosine; uracil; Urea; Uridine; L-valine; Xanthine; aldehydo-D-xylose; Zinc.

Genes: ECB_RS06635, ECB_RS02205, ECB_RS11365, WP_001281254.1, ECB_RS00945, ECB_RS19525, ECB_RS18945, WP_000072067.1, ECB_RS15525, WP_000918827.1, ECB_RS18960, WP_000059111.1, ECB_RS18955, ECB_RS15335, ECB_RS12190, ECB_RS15280, ECB_RS05810, WP_000157061.1, ECB_RS20915, ECB_RS18635, ECB_RS03170, ECB_RS20255, ECB_RS08880, ECB_RS21660, ECB_RS16735, ECB_RS04745, ECB_RS16655, ECB_RS12145, ECB_RS21940, ECB_RS13190, ECB_RS21665, ECB_RS16780, ECB_RS16895, ECB_RS16715, ECB_RS01340, ECB_RS16680, ECB_RS16765, ECB_RS00965, ECB_RS18060, ECB_RS16710, ECB_RS16770, ECB_RS16705, ECB_RS18490, ECB_RS03180, ECB_RS05760, ECB_RS16125, ECB_RS20520, ECB_RS16720, ECB_RS17120, ECB_RS16790, ECB_RS16620, WP_000004473.1, ECB_RS08900, ECB_RS16755, ECB_RS13175, ECB_RS16785, ECB_RS09715, ECB_RS00870, ECB_RS16700, ECB_RS16775, ECB_RS12680, ECB_RS16670, ECB_RS16120, ECB_RS16730, ECB_RS16320, ECB_RS18965, ECB_RS04935, ECB_RS08895, ECB_RS16675, ECB_RS14400, ECB_RS21290, ECB_RS16760, ECB_RS16725, ECB_RS16740, ECB_RS16020, ECB_RS09765, ECB_RS00145, ECB_RS00130, ECB_RS20510, ECB_RS16750, ECB_RS21650, ECB_RS18495, ECB_RS13465, ECB_RS15520, ECB_RS08910, ECB_RS18065, ECB_RS10775, ECB_RS16325, ECB_RS02475, ECB_RS08885, ECB_RS01345, ECB_RS20260, ECB_RS16690, ECB_RS16890, ECB_RS20515, ECB_RS16745, ECB_RS16665, ECB_RS16695, ECB_RS08485, ECB_RS13180, ECB_RS15530, WP_000437375.1, ECB_RS15475, ECB_RS11835, WP_000239730.1, ECB_RS18970, ECB_RS12970, ECB_RS20530, ECB_RS16040, WP_001031057.1, ECB_RS20525, ECB_RS16660